AGORA2 Bifidobacterium breve 12L: Reactions with no subsystem
Organism: Bifidobacterium breve 12L
3 reactions and 6 genes.

- ADP [cytosol] + 4 H+ [extracellular space] + phosphate [cytosol] -> ATP [cytosol] + H2O [cytosol] + 3 H+ [cytosol]. ATP synthase (four protons for one ATP) (EC 3.6.3.14), encoded by B12L_RS01335 and unknown genes and B12L_RS01315 and B12L_RS01330 and B12L_RS01325 and unknown genes and B12L_RS01320. MetaNetX MNXR81785.
- Reduced ferredoxin + NADP+ <-> Oxidized ferredoxin + H+ + NADPH in the cytosol. ferredoxin oxidoreductase (EC 1.18.1.2), encoded by B12L_RS00445. MetaNetX MNXR2293.
- 0.0079397 10-Formyltetrahydrofolate + 0.0079397 2-Demethylmenaquinone 8 + 0.0079397 5-Methyltetrahydrofolate + 0.0079397 acyl carrier protein + 0.0018061 Peptidoglycan polymer (n subunits) + 0.0079397 Adenosylcobalamin + 0.0018061 Anteisoheptadecanoyllipoteichoic acid (n=24), linked, unsubstituted + 0.0018061 Anteisoheptadecanoyllipoteichoic acid (n=24), linked, N-acetyl-D-glucosamine + 0.0018061 Anteisoheptadecanoyllipoteichoic acid (n=24), linked, D-alanine substituted + 0.0018061 Anteisoheptadecanoyllipoteichoic acid (n=24), linked, glucose substituted + 0.26756 L-alanine + 0.0079397 S-Adenosyl-L-methionine + 0.1934 L-arginine + 0.14833 L-asparagine + 0.14833 L-aspartate + 41.2914 ATP + 0.0079397 calcium(2+) + 0.0079397 Chloride + 0.0085871 cardiolipin (tetraoctadecanoyl, n-C18:0) + 0.0085871 cardiolipin (14-methyl-hexadecanoyl, anteiso-C17) + 0.0085871 cardiolipin (15-methyl-hexadecanoyl, iso-C17) + 0.0079397 CoA + 0.0079397 Co2+ + 0.026124 CTP + 0.0079397 Cu2+ + 0.056954 L-cysteine + 0.011044 dATP + 0.015827 dCTP + 0.015827 dGTP + DNA replication + 0.011044 dTTP + 0.0079397 FAD + 0.0079397 Fe2+ + 0.0079397 Fe3+ + 0.261 L-glutamine + 0.261 L-glutamate + 0.40933 Glycine + 0.0018061 glycerol teichoic acid (n=45), linked, unsubstituted + 0.0018061 glycerol teichoic acid (n=45), linked, D-ala substituted + 0.0018061 glycerol teichoic acid (n=45), linked, glucose substituted + 0.0079397 Reduced glutathione + 0.042403 GTP + 41.257 H+ + 0.081948 L-histidine + 0.0018061 Isoheptadecanoyllipoteichoic acid (n=24), linked, unsubstituted + 0.0018061 Isoheptadecanoyllipoteichoic acid (n=24), linked, N-acetyl-D-glucosamine + 0.0018061 Isoheptadecanoyllipoteichoic acid (n=24), linked, D-alanine substituted + 0.0018061 Isoheptadecanoyllipoteichoic acid (n=24), linked, glucose substituted + 0.27043 L-isoleucine + 0.0079397 potassium + 0.34746 L-leucine + 0.3237 L-lysine + 0.1135 L-methionine + 0.0079397 magnesium + 0.0079397 Mn2+ + 0.0079397 Menaquinone 8 + 0.0079397 NAD+ + 0.0079397 NADP+ + 0.0085871 phosphatidylethanolamine (dioctadecanoyl, n-C18:0) + 0.0085871 Phosphatidylethanolamine (14-methyl-hexadecanoyl, anteiso-C17) + 0.0085871 Phosphatidylethanolamine (15-methyl-hexadecanoyl, iso-C17) + 0.0085871 Phosphatidylglycerol (dioctadecanoyl, n-C18:0) + 0.0085871 Phosphatidylglycerol (14-methyl-hexadecanoyl, anteiso-C17) + 0.0085871 Phosphatidylglycerol (15-methyl-hexadecanoyl, iso-C17) + 0.17619 L-phenylalanine + 0.0079397 Protoheme + 0.16103 L-proline + Protein biosynthesis + 0.0079397 Putrescine + 0.0079397 Pyridoxal 5-phosphate + 0.0079397 Ubiquinone-8 + 0.0079397 Riboflavin + RNA transcription + 0.21675 L-serine + 0.0079397 Siroheme + 0.0079397 sulfate + 0.0079397 Spermidine + 0.0018061 Stearoyllipoteichoic acid (n=24), linked, unsubstituted + 0.0018061 Stearoyllipoteichoic acid (n=24), linked, N-acetyl-D-glucosamine + 0.0018061 Stearoyllipoteichoic acid (n=24), linked, D-alanine substituted + 0.0018061 Stearoyllipoteichoic acid (n=24), linked, glucose substituted + 0.0018061 minor teichoic acid (acetylgalactosamine glucose phosphate, n=30) + 0.0079397 5,6,7,8-Tetrahydrofolate + 0.0079397 Thiamine diphosphate + 0.18684 L-threonine + 0.054496 L-tryptophan + 0.11104 L-tyrosine + 0.0018061 Undecaprenyl diphosphate + 0.028225 UTP + 0.30772 L-valine + 0.0079397 Zinc -> 0.0072242 Peptidoglycan polymer (n-1 subunits) + 41.257 ADP + 0.0079397 apoprotein + Produced biomass + 0.0079397 Cobinamide + 0.0079397 5,6-Dimethylbenzimidazole + 45.354 H2O + 41.2491 phosphate + 0.18489 Diphosphate in the cytosol. bio1, no gene assigned.

Genes: B12L_RS01335, B12L_RS01315, B12L_RS01330, B12L_RS01325, B12L_RS01320, B12L_RS00445